Membrane bioenergetics in an organism or community that the file does not name
Subsystem of SRR9206286.asm1 (Gibbons-Lab/2021_microbiome_course_data), a genome-scale metabolic model of an organism or community that the file does not name. It holds 4 reactions and 4 genes.
The model file names no subsystems; reactions are grouped by the subsystem or pathway that their identifiers have in BiGG, VMH, KEGG or MetaCyc, so a group may be only a fragment of its pathway.

1. FMN reductase  NADPH dependent (FMNRy)
   FMN C17H19N4O9P + H+ + Nicotinamide adenine dinucleotide phosphate - reduced → Flavin mononucleotide reduced C17H21N4O9P + Nicotinamide adenine dinucleotide phosphate  (cytosol)
   Genes: k141_158_86
   MetaNetX MNXR99608

2. Menaquinol oxidase  71 protons (CYTB_B2)
   2 H+ [cytosol] + Menaquinol 7 [cytosol] + 0.5 O2 [cytosol] → H2O [cytosol] + 2 H+ [extracellular space] + Menaquinone 7 [cytosol]
   Genes: k141_187_123
   MetaNetX MNXR97037

3. NADH dehydrogenase  Menaquinone 7  no proton (NADH4)
   H+ + Menaquinone 7 + Nicotinamide adenine dinucleotide - reduced → Menaquinol 7 + Nicotinamide adenine dinucleotide  (cytosol)
   Genes: k141_219_25
   Rhea 35559, 35560; MetaNetX MNXR101871

4. Nitrate reductase (NTR3B)
   2 H+ [cytosol] + Menaquinol 7 [cytosol] + Nitrate [cytosol] → H2O [cytosol] + 2 H+ [extracellular space] + Menaquinone 7 [cytosol] + Nitrite [cytosol]
   Genes: k141_228_7
   MetaNetX MNXR102059

Genes: k141_187_123, k141_158_86, k141_219_25, k141_228_7